Microbial metabolism in diverse environments - Acinetobacter baylyi (part 2 of 2)
KEGG pathway aci01120
Organism: Acinetobacter baylyi (Prokaryotes > Bacteria > other Gammaproteobacteria > Acinetobacter)
Projected from a reference pathway through KEGG orthologs, so not all of it need apply to this organism.

[Further reactions]
- Porphobilinogen <=> Hydroxymethylbilane. 4 Porphobilinogen + H2O <=> Hydroxymethylbilane + 4 Ammonia (R00084, EC 2.5.1.61). Catalysed by hydroxymethylbilane synthase: hemC (ACIAD0286).
- Hydroxymethylbilane <=> Uroporphyrinogen III. Hydroxymethylbilane <=> Uroporphyrinogen III + H2O (R03165, EC 4.2.1.75). Catalysed by uroporphyrinogen-III synthase: hemD (ACIAD0287).
- Uroporphyrinogen III <=> Precorrin 2. 2 S-Adenosyl-L-methionine + Uroporphyrinogen III <=> 2 S-Adenosyl-L-homocysteine + Precorrin 2 (R03194, EC 2.1.1.107). Catalysed by uroporphyrin-III C-methyltransferase / precorrin-2 dehydrogenase / sirohydrochlorin ferrochelatase: cysG (ACIAD2934).
- Precorrin 2 <=> Sirohydrochlorin. Precorrin 2 + NAD+ <=> Sirohydrochlorin + NADH + H+ (R03947, EC 1.3.1.76). Catalysed by uroporphyrin-III C-methyltransferase / precorrin-2 dehydrogenase / sirohydrochlorin ferrochelatase: cysG.
- Isocitrate <=> Glyoxylate. Isocitrate <=> Succinate + Glyoxylate (R00479, EC 4.1.3.1). Catalysed by isocitrate/methylisocitrate lyase: aceA.
- 3-Phospho-D-glycerate <=> 3-Phosphonooxypyruvate. 3-Phospho-D-glycerate + NAD+ <=> 3-Phosphonooxypyruvate + NADH + H+ (R01513, EC 1.1.1.95). Catalysed by D-3-phosphoglycerate dehydrogenase / 2-oxoglutarate reductase: serA (ACIAD3302).
- D-Glyceraldehyde 3-phosphate <=> 3-Phospho-D-glycerate. D-Glyceraldehyde 3-phosphate + NADP+ + H2O <=> 3-Phospho-D-glycerate + NADPH + H+ (R01058, EC 1.2.1.9). Catalysed by glyceraldehyde-3-phosphate dehydrogenase (NADP+): ACIAD0546.
- D-Ribose 5-phosphate <=> 5-Phospho-alpha-D-ribose 1-diphosphate. ATP + D-Ribose 5-phosphate <=> AMP + 5-Phospho-alpha-D-ribose 1-diphosphate (R01049, EC 2.7.6.1). Catalysed by ribose-phosphate pyrophosphokinase: ACIAD0964, prs (ACIAD2907).
- L-Serine <=> O-Acetyl-L-serine. L-Serine + Acetyl-CoA <=> O-Acetyl-L-serine + CoA (R00586, EC 2.3.1.30). Catalysed by serine O-acetyltransferase: srpH (ACIAD1584), srpH (ACIAD1763), cysE (ACIAD2091).
- Hydrogen sulfide + O-Acetyl-L-serine <=> Acetate + L-Cysteine. O-Acetyl-L-serine + Hydrogen sulfide <=> L-Cysteine + Acetate (R00897, EC 2.5.1.47). Catalysed by cysteine synthase: cysK (ACIAD1662).
- L-Serine <=> 5,10-Methylenetetrahydromethanopterin. L-Serine + 5,6,7,8-Tetrahydromethanopterin <=> 5,10-Methylenetetrahydromethanopterin + Glycine + H2O (R09099, EC 2.1.2.1). Catalysed by glycine hydroxymethyltransferase: glyA.
- 2-Phospho-D-glycerate <=> 3-Phospho-D-glycerate (R01518, EC 5.4.2.12). Catalysed by 2,3-bisphosphoglycerate-independent phosphoglycerate mutase: gpmI (ACIAD0256).
- alpha-D-Glucose 6-phosphate <=> beta-D-Fructose 6-phosphate (R02740, EC 5.3.1.9). Catalysed by glucose-6-phosphate isomerase: pgi.
- Toluate <=> cis-1,2-Dihydroxy-4-methylcyclohexa-3,5-diene-1-carboxylate. Toluate + Oxygen + NADPH + H+ <=> cis-1,2-Dihydroxy-4-methylcyclohexa-3,5-diene-1-carboxylate + NADP+ (R05291, EC 1.14.12.-). Catalysed by benzoate/toluate 1,2-dioxygenase subunit alpha: benA; benzoate/toluate 1,2-dioxygenase subunit beta: benB; benzoate/toluate 1,2-dioxygenase reductase component: benC.
- cis-1,2-Dihydroxy-4-methylcyclohexa-3,5-diene-1-carboxylate <=> 4-Methylcatechol. cis-1,2-Dihydroxy-4-methylcyclohexa-3,5-diene-1-carboxylate + NADP+ <=> 4-Methylcatechol + CO2 + NADPH + H+ (R05293, EC 1.3.1.67). Catalysed by dihydroxycyclohexadiene carboxylate dehydrogenase: benD.
- 3,4-Dihydroxybenzoate <=> 3-Carboxy-cis,cis-muconate. 3,4-Dihydroxybenzoate + Oxygen <=> 3-Carboxy-cis,cis-muconate (R01631, EC 1.13.11.3). Catalysed by protocatechuate 3,4-dioxygenase, alpha subunit: pcaG (ACIAD1712); protocatechuate 3,4-dioxygenase, beta subunit: pcaH (ACIAD1711).
- 4-Hydroxybenzoate <=> 3,4-Dihydroxybenzoate. 4-Hydroxybenzoate + Oxygen + NADPH + H+ <=> 3,4-Dihydroxybenzoate + NADP+ + H2O (R01298, EC 1.14.13.2). Catalysed by p-hydroxybenzoate 3-monooxygenase: pobA (ACIAD1719).
- Benzoate <=> (1R,6S)-1,6-Dihydroxycyclohexa-2,4-diene-1-carboxylate. Benzoate + NADPH + H+ + Oxygen <=> (1R,6S)-1,6-Dihydroxycyclohexa-2,4-diene-1-carboxylate + NADP+ (R05622, EC 1.14.12.10). Catalysed by benzoate/toluate 1,2-dioxygenase subunit alpha: benA; benzoate/toluate 1,2-dioxygenase subunit beta: benB; benzoate/toluate 1,2-dioxygenase reductase component: benC.
- S-(Hydroxymethyl)glutathione <=> S-Formylglutathione. S-(Hydroxymethyl)glutathione + NAD+ <=> S-Formylglutathione + NADH + H+ (R06983, EC 1.1.1.284). Catalysed by S-(hydroxymethyl)glutathione dehydrogenase / alcohol dehydrogenase: frmA (ACIAD1879).
- S-Formylglutathione <=> Formate. S-Formylglutathione + H2O <=> Formate + Glutathione (R00527, EC 3.1.2.12). Catalysed by S-formylglutathione hydrolase: ACIAD0682.
- Methylamine <=> N-Methyl-L-glutamate. Methylamine + L-Glutamate <=> Ammonia + N-Methyl-L-glutamate (R01586, EC 2.1.1.21). Catalysed by methylamine---glutamate N-methyltransferase subunit A: ACIAD2527; methylamine---glutamate N-methyltransferase subunit B: ACIAD2526; methylamine---glutamate N-methyltransferase subunit C: ACIAD2525.
- 3-Hydroxybenzaldehyde <=> 3-Hydroxybenzoate. 3-Hydroxybenzaldehyde + NAD+ + H2O <=> 3-Hydroxybenzoate + NADH + H+ (R07667, EC 1.2.1.28). Catalysed by benzaldehyde dehydrogenase (NAD): areC.
- 4-Hydroxybenzaldehyde <=> 4-Hydroxybenzoate. 4-Hydroxybenzaldehyde + NAD+ + H2O <=> 4-Hydroxybenzoate + NADH + H+ (R01293, EC 1.2.1.28). Catalysed by benzaldehyde dehydrogenase (NAD): areC.
- Salicylate <=> Catechol. Salicylate + Oxygen + NADH + H+ <=> Catechol + CO2 + NAD+ + H2O (R00818, EC 1.14.13.1). Catalysed by salicylate hydroxylase: salA (ACIAD1424).
- D-Gluconic acid <=> 6-Phospho-D-gluconate. ATP + D-Gluconic acid <=> ADP + 6-Phospho-D-gluconate (R01737, EC 2.7.1.12). Catalysed by gluconokinase: gntK (ACIAD0545).
- D-Gluconic acid <=> 2-Keto-D-gluconic acid. D-Gluconic acid + NADP+ <=> 2-Keto-D-gluconic acid + NADPH + H+ (R01739, EC 1.1.1.215). Catalysed by glyoxylate/hydroxypyruvate/2-ketogluconate reductase: tkrA.
- L-Aspartate 4-semialdehyde <=> (2S,4S)-4-Hydroxy-2,3,4,5-tetrahydrodipicolinate. L-Aspartate 4-semialdehyde + Pyruvate <=> (2S,4S)-4-Hydroxy-2,3,4,5-tetrahydrodipicolinate + H2O (R10147, EC 4.3.3.7). Catalysed by 4-hydroxy-tetrahydrodipicolinate synthase: dapA (ACIAD3585).
- L-2,4-Diaminobutanoate <=> 1,3-Diaminopropane. L-2,4-Diaminobutanoate <=> 1,3-Diaminopropane + CO2 (R07650, EC 4.1.1.86). Catalysed by L-2,4-diaminobutyrate decarboxylase: ddc (ACIAD1211).
- 3-Hydroxypimeloyl-CoA <=> 3-Oxopimeloyl-CoA. 3-Hydroxypimeloyl-CoA + NAD+ <=> 3-Oxopimeloyl-CoA + NADH + H+ (R05305, EC 1.1.1.35). Catalysed by 3-hydroxyacyl-CoA dehydrogenase / enoyl-CoA hydratase / 3-hydroxybutyryl-CoA epimerase: ACIAD2989; 3-hydroxyacyl-CoA dehydrogenase / enoyl-CoA hydratase / 3-hydroxybutyryl-CoA epimerase / enoyl-CoA isomerase: fadB.
- 3-Oxopimeloyl-CoA <=> Glutaryl-CoA. 3-Oxopimeloyl-CoA + CoA <=> Glutaryl-CoA + Acetyl-CoA (R05586, EC 2.3.1.16). Catalysed by acetyl-CoA acyltransferase: fadA, ACIAD1569.
- Xanthine <=> Urate. Xanthine + NAD+ + H2O <=> Urate + NADH + H+ (R02103, EC 1.17.1.4). Catalysed by xanthine dehydrogenase small subunit: xdhA (ACIAD2468); xanthine dehydrogenase large subunit: xdhB (ACIAD2467).
- 5-Hydroxyisourate <=> 5-Hydroxy-2-oxo-4-ureido-2,5-dihydro-1H-imidazole-5-carboxylate. 5-Hydroxyisourate + H2O <=> 5-Hydroxy-2-oxo-4-ureido-2,5-dihydro-1H-imidazole-5-carboxylate (R06601, EC 3.5.2.17). Catalysed by 5-hydroxyisourate hydrolase: ACIAD1188.
- 5-Hydroxy-2-oxo-4-ureido-2,5-dihydro-1H-imidazole-5-carboxylate <=> (S)-Allantoin. 5-Hydroxy-2-oxo-4-ureido-2,5-dihydro-1H-imidazole-5-carboxylate <=> (S)-Allantoin + CO2 (R06604, EC 4.1.1.97). Catalysed by 2-oxo-4-hydroxy-4-carboxy-5-ureidoimidazoline decarboxylase: ACIAD3537.
- (S)-Allantoin <=> Allantoate. (S)-Allantoin + H2O <=> Allantoate (R02425, EC 3.5.2.5). Catalysed by allantoinase: ACIAD3536.
- Allantoate <=> (S)-Ureidoglycolate + Urea. Allantoate + H2O <=> (S)-Ureidoglycolate + Urea (R02422, EC 3.5.3.4). Catalysed by allantoicase: alc (ACIAD3541).
- Urea <=> HCO3- + Ammonia. Urea + 2 H2O <=> HCO3- + 2 Ammonia (R13420, EC 3.5.1.5). Catalysed by urease subunit alpha: ureC (ACIAD1091); urease subunit beta: ureB (ACIAD1090); urease subunit gamma: ureA (ACIAD1089).
- Ammonia <=> L-Glutamine. ATP + L-Glutamate + Ammonia <=> ADP + Orthophosphate + L-Glutamine (R00253, EC 6.3.1.2). Catalysed by glutamine synthetase: glnA (ACIAD2458), glnT (ACIAD2528).
- (S)-Allantoin <=> (R)(-)-Allantoin (R03925, EC 5.1.99.3). Catalysed by allantoin racemase: hyu (ACIAD2248).
- Urate <=> 5-Hydroxyisourate. Urate + NADH + H+ + Oxygen <=> 5-Hydroxyisourate + NAD+ + H2O (R09514, EC 1.14.13.113). Catalysed by FAD-dependent urate hydroxylase: ACIAD3540.
- Acrylic acid <=> Acrylamide. Acrylic acid + Ammonia <=> Acrylamide + H2O (R05551, EC 3.5.1.4). Catalysed by amidase: amdA (ACIAD1618).
- Acrylamide <=> Acrylonitrile. Acrylamide <=> Acrylonitrile + H2O (R05379, EC 4.2.1.84). Catalysed by nitrile hydratase subunit alpha: nthA (ACIAD1616); nitrile hydratase subunit beta: nthB (ACIAD1615).
- 3'-Phosphoadenylyl sulfate <=> Adenylyl sulfate. 3'-Phosphoadenylyl sulfate + H2O <=> Adenylyl sulfate + Orthophosphate (R00508, EC 3.1.3.7). Catalysed by 3'(2'), 5'-bisphosphate nucleotidase: cysQ (ACIAD1387).
- O-Succinyl-L-homoserine + Hydrogen sulfide <=> L-Homocysteine + Succinate (R01288, EC 2.5.1.-). Catalysed by O-succinylhomoserine sulfhydrylase: metZ (ACIAD2314).
- 3-Oxoadipate <=> 3-Oxoadipyl-CoA. Succinyl-CoA + 3-Oxoadipate <=> Succinate + 3-Oxoadipyl-CoA (R02990, EC 2.8.3.6). Catalysed by 3-oxoadipate CoA-transferase, alpha subunit: catI (ACIAD1448), dcaI (ACIAD1695), pcaI (ACIAD1704); 3-oxoadipate CoA-transferase, beta subunit: catJ (ACIAD1449), dcaJ (ACIAD1696), pcaJ (ACIAD1705).
- Thiosulfate <=> Sulfite. Thiosulfate + Cyanide ion <=> Sulfite + Thiocyanate (R01931, EC 2.8.1.1). Catalysed by thiosulfate/3-mercaptopyruvate sulfurtransferase: rhdA (ACIAD3561).
- D-Glucose 1-phosphate <=> UDP-glucose. UTP + D-Glucose 1-phosphate <=> Diphosphate + UDP-glucose (R00289, EC 2.7.7.9). Catalysed by UTP--glucose-1-phosphate uridylyltransferase: galU (ACIAD0099).
- UDP-glucose <=> UDP-glucuronate. UDP-glucose + H2O + 2 NAD+ <=> UDP-glucuronate + 2 NADH + 2 H+ (R00286, EC 1.1.1.22). Catalysed by UDPglucose 6-dehydrogenase: ugd (ACIAD0072), ACIAD0100.
- O-Phospho-L-serine <=> L-Serine. O-Phospho-L-serine + H2O <=> L-Serine + Orthophosphate (R00582, EC 3.1.3.3). Catalysed by phosphoserine phosphatase: serB (ACIAD3567); phosphoserine / homoserine phosphotransferase: ACIAD0834.
- (R)-Lactate <=> Pyruvate. (R)-Lactate + NAD+ <=> Pyruvate + NADH + H+ (R00704, EC 1.1.1.28). Catalysed by D-lactate dehydrogenase (quinone): dld (ACIAD0109).
- Ethanol <=> Acetaldehyde. Ethanol + NADP+ <=> Acetaldehyde + NADPH + H+ (R00746, EC 1.1.1.2). Catalysed by alcohol/geraniol dehydrogenase (NADP+): ACIAD3612.
- Ethanol <=> Acetaldehyde. Ethanol + NAD+ <=> Acetaldehyde + NADH + H+ (R00754, EC 1.1.1.1). Catalysed by alcohol dehydrogenase: ACIAD2929; S-(hydroxymethyl)glutathione dehydrogenase / alcohol dehydrogenase: frmA; alcohol dehydrogenase, propanol-preferring: adhA (ACIAD3339); alcohol dehydrogenase: ACIAD2015.
- D-Fructose 1-phosphate <=> Glycerone phosphate. D-Fructose 1-phosphate <=> Glycerone phosphate + D-Glyceraldehyde (R02568, EC 4.1.2.13). Catalysed by fructose-bisphosphate aldolase, class II: fda.
- D-Glucono-1,5-lactone <=> D-Gluconic acid. D-Glucono-1,5-lactone + H2O <=> D-Gluconic acid (R01519, EC 3.1.1.17). Catalysed by gluconolactonase: ACIAD2819.
- D-Glucose 1-phosphate <=> alpha-D-Glucose 6-phosphate (R00959, EC 5.4.2.2). Catalysed by phosphomannomutase / phosphoglucomutase: algC (ACIAD0902).
- Butanoyl-CoA <=> Crotonoyl-CoA. Butanoyl-CoA + FAD <=> FADH2 + Crotonoyl-CoA (R01175, EC 1.3.8.1). Catalysed by butyryl-CoA dehydrogenase: ACIAD1607, ACIAD1613.
- Pyridoxamine <=> Pyridoxal. Pyridoxamine + H2O + Oxygen <=> Pyridoxal + Ammonia + Hydrogen peroxide (R01710, EC 1.4.3.5). Catalysed by pyridoxamine 5'-phosphate oxidase: pdxH (ACIAD3501).
- Pyridoxine <=> Pyridoxal. Pyridoxine + Oxygen <=> Pyridoxal + Hydrogen peroxide (R01711, EC 1.4.3.5). Catalysed by pyridoxamine 5'-phosphate oxidase: pdxH.
- L-Homoserine <=> O-Phospho-L-homoserine. ATP + L-Homoserine <=> ADP + O-Phospho-L-homoserine (R01771, EC 2.7.1.39). Catalysed by phosphoserine / homoserine phosphotransferase: ACIAD0834; homoserine kinase type II: ACIAD3403.
- O-Phospho-L-homoserine <=> L-Threonine. O-Phospho-L-homoserine + H2O <=> L-Threonine + Orthophosphate (R01466, EC 4.2.3.1). Catalysed by threonine synthase: thrC (ACIAD0263).
- L-Homoserine <=> L-Aspartate 4-semialdehyde. L-Homoserine + NAD+ <=> L-Aspartate 4-semialdehyde + NADH + H+ (R01773, EC 1.1.1.3). Catalysed by homoserine dehydrogenase: hom (ACIAD0264).
- L-Homoserine <=> L-Aspartate 4-semialdehyde. L-Homoserine + NADP+ <=> L-Aspartate 4-semialdehyde + NADPH + H+ (R01775, EC 1.1.1.3). Catalysed by homoserine dehydrogenase: hom.
- L-Homoserine <=> O-Succinyl-L-homoserine. Succinyl-CoA + L-Homoserine <=> CoA + O-Succinyl-L-homoserine (R01777, EC 2.3.1.46). Catalysed by homoserine O-acetyltransferase/O-succinyltransferase: metX (ACIAD0529).
- epsilon-Caprolactone <=> 6-Hydroxyhexanoic acid. epsilon-Caprolactone + H2O <=> 6-Hydroxyhexanoic acid (R03751, EC 3.1.1.17). Catalysed by gluconolactonase: ACIAD2819.
- N-Succinyl-LL-2,6-diaminoheptanedioate <=> LL-2,6-Diaminoheptanedioate. N-Succinyl-LL-2,6-diaminoheptanedioate + H2O <=> Succinate + LL-2,6-Diaminoheptanedioate (R02734, EC 3.5.1.18). Catalysed by succinyl-diaminopimelate desuccinylase: dapE (ACIAD0791).
- LL-2,6-Diaminoheptanedioate <=> meso-2,6-Diaminoheptanedioate (R02735, EC 5.1.1.7). Catalysed by diaminopimelate epimerase: dapF (ACIAD2659).
- meso-2,6-Diaminoheptanedioate <=> L-Lysine. meso-2,6-Diaminoheptanedioate <=> L-Lysine + CO2 (R00451, EC 4.1.1.20). Catalysed by diaminopimelate decarboxylase: lysA (ACIAD2660).
- 4-Hydroxy-3-methoxy-benzaldehyde <=> Vanillate. 4-Hydroxy-3-methoxy-benzaldehyde + NAD+ + H2O <=> Vanillate + NADH + H+ (R05699, EC 1.2.1.67). Catalysed by vanillin dehydrogenase: hcaB (ACIAD1725).
- Vanillate <=> 3,4-Dihydroxybenzoate. Vanillate + Oxygen + NADH + H+ <=> 3,4-Dihydroxybenzoate + NAD+ + H2O + Formaldehyde (R05274, EC 1.14.13.82). Catalysed by vanillate monooxygenase: vanA (ACIAD0980); vanillate monooxygenase ferredoxin subunit: vanB (ACIAD0979).
- D-Fructose <=> D-Fructose 1-phosphate. Protein N(pi)-phospho-L-histidine + D-Fructose <=> Protein histidine + D-Fructose 1-phosphate (R03232, EC 2.7.1.202). Catalysed by fructose PTS system EIIBC or EIIC component: fruA (ACIAD1993).
- 2-Carboxy-2,5-dihydro-5-oxofuran-2-acetate <=> 3-Carboxy-cis,cis-muconate (R03307, EC 5.5.1.2). Catalysed by 3-carboxy-cis,cis-muconate cycloisomerase: pcaB (ACIAD1707).
- 2-Carboxy-2,5-dihydro-5-oxofuran-2-acetate <=> 2-Oxo-2,3-dihydrofuran-5-acetate. 2-Carboxy-2,5-dihydro-5-oxofuran-2-acetate <=> 2-Oxo-2,3-dihydrofuran-5-acetate + CO2 (R03470, EC 4.1.1.44). Catalysed by 4-carboxymuconolactone decarboxylase: pcaC (ACIAD1710), ACIAD2278, ACIAD2538.
- Geraniol <=> Geranial. Geraniol + NADP+ <=> Geranial + NADPH + H+ (R03581, EC 1.1.1.183). Catalysed by alcohol/geraniol dehydrogenase (NADP+): ACIAD3612.
- 3-Hydroxy-3-(4-methylpent-3-en-1-yl)glutaryl-CoA <=> 7-Methyl-3-oxo-6-octenoyl-CoA. 3-Hydroxy-3-(4-methylpent-3-en-1-yl)glutaryl-CoA <=> 7-Methyl-3-oxo-6-octenoyl-CoA + Acetate (R08090, EC 4.1.3.4). Catalysed by hydroxymethylglutaryl-CoA lyase: ACIAD2820.
- 7-Methyl-3-oxo-6-octenoyl-CoA <=> 5-Methylhex-4-enoyl-CoA + Acetyl-CoA. 7-Methyl-3-oxo-6-octenoyl-CoA + CoA <=> 5-Methylhex-4-enoyl-CoA + Acetyl-CoA (R08091, EC 2.3.1.16). Catalysed by acetyl-CoA acyltransferase: fadA, ACIAD1569.
- (2E)-5-Methylhexa-2,4-dienoyl-CoA <=> 3-Hydroxy-5-methylhex-4-enoyl-CoA. (2E)-5-Methylhexa-2,4-dienoyl-CoA + H2O <=> 3-Hydroxy-5-methylhex-4-enoyl-CoA (R08093, EC 4.2.1.17). Catalysed by enoyl-CoA hydratase: ACIAD1608, dcaE; 3-hydroxyacyl-CoA dehydrogenase / enoyl-CoA hydratase / 3-hydroxybutyryl-CoA epimerase: ACIAD2989; 3-hydroxyacyl-CoA dehydrogenase / enoyl-CoA hydratase / 3-hydroxybutyryl-CoA epimerase / enoyl-CoA isomerase: fadB.
- 3-Hydroxy-5-methylhex-4-enoyl-CoA <=> 5-Methyl-3-oxo-4-hexenoyl-CoA. 3-Hydroxy-5-methylhex-4-enoyl-CoA + NAD+ <=> 5-Methyl-3-oxo-4-hexenoyl-CoA + NADH + H+ (R08094, EC 1.1.1.35). Catalysed by 3-hydroxyacyl-CoA dehydrogenase / enoyl-CoA hydratase / 3-hydroxybutyryl-CoA epimerase: ACIAD2989; 3-hydroxyacyl-CoA dehydrogenase / enoyl-CoA hydratase / 3-hydroxybutyryl-CoA epimerase / enoyl-CoA isomerase: fadB.
- 5-Methyl-3-oxo-4-hexenoyl-CoA <=> 3-Methylcrotonyl-CoA. 5-Methyl-3-oxo-4-hexenoyl-CoA + CoA <=> 3-Methylcrotonyl-CoA + Acetyl-CoA (R08095, EC 2.3.1.16). Catalysed by acetyl-CoA acyltransferase: fadA, ACIAD1569.
- O-Phospho-L-serine <=> 3-Phosphonooxypyruvate. O-Phospho-L-serine + 2-Oxoglutarate <=> 3-Phosphonooxypyruvate + L-Glutamate (R04173, EC 2.6.1.52). Catalysed by phosphoserine aminotransferase: serC (ACIAD2647).
- 2,3,4,5-Tetrahydrodipicolinate <=> (2S,4S)-4-Hydroxy-2,3,4,5-tetrahydrodipicolinate. 2,3,4,5-Tetrahydrodipicolinate + NAD+ + H2O <=> (2S,4S)-4-Hydroxy-2,3,4,5-tetrahydrodipicolinate + NADH + H+ (R04198, EC 1.17.1.8). Catalysed by 4-hydroxy-tetrahydrodipicolinate reductase: dapB (ACIAD3619).
- 2,3,4,5-Tetrahydrodipicolinate <=> (2S,4S)-4-Hydroxy-2,3,4,5-tetrahydrodipicolinate. 2,3,4,5-Tetrahydrodipicolinate + NADP+ + H2O <=> (2S,4S)-4-Hydroxy-2,3,4,5-tetrahydrodipicolinate + NADPH + H+ (R04199, EC 1.17.1.8). Catalysed by 4-hydroxy-tetrahydrodipicolinate reductase: dapB.
- 3-Chloro-cis,cis-muconate <=> Protoanemonin. 3-Chloro-cis,cis-muconate <=> Protoanemonin + Hydrochloric acid + CO2 (R05390, EC 5.5.1.1). Catalysed by muconate cycloisomerase: catB.
- Protoanemonin <=> cis-Acetylacrylate. Protoanemonin + H2O <=> cis-Acetylacrylate (R05510, EC 3.1.1.45). Catalysed by carboxymethylenebutenolidase: ACIAD2677.
- 2,3,4,5-Tetrahydrodipicolinate <=> N-Succinyl-2-L-amino-6-oxoheptanedioate. Succinyl-CoA + 2,3,4,5-Tetrahydrodipicolinate + H2O <=> CoA + N-Succinyl-2-L-amino-6-oxoheptanedioate (R04365, EC 2.3.1.117). Catalysed by 2,3,4,5-tetrahydropyridine-2,6-dicarboxylate N-succinyltransferase: dapD (ACIAD2599).
- N-Succinyl-LL-2,6-diaminoheptanedioate <=> N-Succinyl-2-L-amino-6-oxoheptanedioate. N-Succinyl-LL-2,6-diaminoheptanedioate + 2-Oxoglutarate <=> N-Succinyl-2-L-amino-6-oxoheptanedioate + L-Glutamate (R04475, EC 2.6.1.17). Catalysed by acetylornithine/N-succinyldiaminopimelate aminotransferase: argD (ACIAD1231); N-succinyldiaminopimelate aminotransferase: ACIAD2080.
- cis-4-Carboxymethylenebut-2-en-4-olide <=> 2-Maleylacetate. cis-4-Carboxymethylenebut-2-en-4-olide + H2O <=> 2-Maleylacetate (R03893, EC 3.1.1.45). Catalysed by carboxymethylenebutenolidase: ACIAD2677.
- Chloroacetaldehyde <=> Chloroacetic acid. Chloroacetaldehyde + NAD+ + H2O <=> Chloroacetic acid + NADH + H+ (R05286, EC 1.2.1.3). Catalysed by aldehyde dehydrogenase (NAD+): ACIAD1577.
- 4-Methylmuconolactone <=> 3-Methyl-cis,cis-hexadienedioate (R05300, EC 5.5.1.1). Catalysed by muconate cycloisomerase: catB.
- trans-3-Chloro-2-propene-1-ol <=> trans-3-Chloroallyl aldehyde. trans-3-Chloro-2-propene-1-ol + NAD+ <=> trans-3-Chloroallyl aldehyde + NADH + H+ (R05233, EC 1.1.1.1). Catalysed by alcohol dehydrogenase: ACIAD2929; S-(hydroxymethyl)glutathione dehydrogenase / alcohol dehydrogenase: frmA; alcohol dehydrogenase, propanol-preferring: adhA; alcohol dehydrogenase: ACIAD2015.
- trans-3-Chloroallyl aldehyde <=> trans-3-Chloroacrylic acid. trans-3-Chloroallyl aldehyde + H2O <=> trans-3-Chloroacrylic acid + 2 H+ (R05237, EC 1.2.1.3). Catalysed by aldehyde dehydrogenase (NAD+): ACIAD1577.
- cis-3-Chloro-2-propene-1-ol <=> cis-3-Chloroallyl aldehyde. cis-3-Chloro-2-propene-1-ol + NAD+ <=> cis-3-Chloroallyl aldehyde + NADH + H+ (R05234, EC 1.1.1.1). Catalysed by alcohol dehydrogenase: ACIAD2929; S-(hydroxymethyl)glutathione dehydrogenase / alcohol dehydrogenase: frmA; alcohol dehydrogenase, propanol-preferring: adhA; alcohol dehydrogenase: ACIAD2015.
- cis-3-Chloroallyl aldehyde <=> cis-3-Chloroacrylic acid. cis-3-Chloroallyl aldehyde + H2O <=> cis-3-Chloroacrylic acid + 2 H+ (R05238, EC 1.2.1.3). Catalysed by aldehyde dehydrogenase (NAD+): ACIAD1577.
- Benzoylacetyl-CoA <=> Benzoyl-CoA. Benzoylacetyl-CoA + CoA <=> Benzoyl-CoA + Acetyl-CoA (R05506, EC 2.3.1.16). Catalysed by acetyl-CoA acyltransferase: fadA, ACIAD1569.
- Phenylpropanoate <=> cis-3-(Carboxy-ethyl)-3,5-cyclo-hexadiene-1,2-diol. Phenylpropanoate + Oxygen + NADH + H+ <=> cis-3-(Carboxy-ethyl)-3,5-cyclo-hexadiene-1,2-diol + NAD+ (R06782, EC 1.14.12.19). Catalysed by 3-phenylpropionate/trans-cinnamate dioxygenase ferredoxin reductase component: ACIAD1580.
- 4-Chlorocatechol <=> 3-Chloro-cis,cis-muconate. 4-Chlorocatechol + Oxygen <=> 3-Chloro-cis,cis-muconate (R04258, EC 1.13.11.1). Catalysed by catechol 1,2-dioxygenase: catA.
- cis-2-Chloro-4-carboxymethylenebut-2-en-1,4-olide <=> 2-Chloromaleylacetate. cis-2-Chloro-4-carboxymethylenebut-2-en-1,4-olide + H2O <=> 2-Chloromaleylacetate (R05511, EC 3.1.1.45). Catalysed by carboxymethylenebutenolidase: ACIAD2677.
- trans-4-Carboxymethylenebut-2-en-4-olide <=> 2-Maleylacetate. trans-4-Carboxymethylenebut-2-en-4-olide + H2O <=> 2-Maleylacetate (R06838, EC 3.1.1.45). Catalysed by carboxymethylenebutenolidase: ACIAD2677.
- Ferulate <=> Feruloyl-CoA. Ferulate + CoA + ATP <=> Feruloyl-CoA + Products of ATP breakdown (R05744, EC 6.2.1.34). Catalysed by trans-feruloyl-CoA synthase: hcaC (ACIAD1724).
- 1-Hydroxy-2-naphthoate <=> Naphthalene-1,2-diol. 1-Hydroxy-2-naphthoate + NADH + H+ + Oxygen <=> Naphthalene-1,2-diol + CO2 + NAD+ + H2O (R05632, EC 1.14.13.1). Catalysed by salicylate hydroxylase: salA.
- 2,5-Dichloro-carboxymethylenebut-2-en-4-olide <=> 2,5-Dichloro-4-oxohex-2-enedioate. 2,5-Dichloro-carboxymethylenebut-2-en-4-olide + H2O <=> 2,5-Dichloro-4-oxohex-2-enedioate (R06835, EC 3.1.1.45). Catalysed by carboxymethylenebutenolidase: ACIAD2677.
- 3-Methylsalicylate <=> 2,3-Dihydroxytoluene. 3-Methylsalicylate + Oxygen + NADH + H+ <=> 2,3-Dihydroxytoluene + NAD+ + CO2 + H2O (R06915, EC 1.14.13.1). Catalysed by salicylate hydroxylase: salA.
- 1-Hydroxymethylnaphthalene <=> 1-Naphthaldehyde. 1-Hydroxymethylnaphthalene + NAD+ <=> 1-Naphthaldehyde + NADH + H+ (R06917, EC 1.1.1.1). Catalysed by alcohol dehydrogenase: ACIAD2929; S-(hydroxymethyl)glutathione dehydrogenase / alcohol dehydrogenase: frmA; alcohol dehydrogenase, propanol-preferring: adhA; alcohol dehydrogenase: ACIAD2015.
- (2-Naphthyl)methanol <=> 2-Naphthaldehyde. (2-Naphthyl)methanol + NAD+ <=> 2-Naphthaldehyde + NADH + H+ (R06927, EC 1.1.1.1). Catalysed by alcohol dehydrogenase: ACIAD2929; S-(hydroxymethyl)glutathione dehydrogenase / alcohol dehydrogenase: frmA; alcohol dehydrogenase, propanol-preferring: adhA; alcohol dehydrogenase: ACIAD2015.
- 4-Hydroxymethylsalicylate <=> 4-Hydroxymethylcatechol. 4-Hydroxymethylsalicylate + Oxygen + NADH + H+ <=> 4-Hydroxymethylcatechol + NAD+ + H2O + CO2 (R06936, EC 1.14.13.1). Catalysed by salicylate hydroxylase: salA.
- 4-Methylsalicylate <=> 4-Methylcatechol. 4-Methylsalicylate + Oxygen + NADH + H+ <=> 4-Methylcatechol + NAD+ + H2O + CO2 (R06939, EC 1.14.13.1). Catalysed by salicylate hydroxylase: salA.
- Phenylacetonitrile <=> 2-Phenylacetamide. Phenylacetonitrile + H2O <=> 2-Phenylacetamide (R07854, EC 4.2.1.84). Catalysed by nitrile hydratase subunit alpha: nthA; nitrile hydratase subunit beta: nthB.
- 2-Phenylacetamide <=> Phenylacetic acid. 2-Phenylacetamide + H2O <=> Phenylacetic acid + Ammonia (R02540, EC 3.5.1.4). Catalysed by amidase: amdA.
- Bromoxynil <=> 3,5-Dibromo-4-hydroxybenzamide. Bromoxynil + H2O <=> 3,5-Dibromo-4-hydroxybenzamide (R07780, EC 4.2.1.84). Catalysed by nitrile hydratase subunit alpha: nthA; nitrile hydratase subunit beta: nthB.
- Benzonitrile <=> Benzamide. Benzonitrile + H2O <=> Benzamide (R05596, EC 4.2.1.84). Catalysed by nitrile hydratase subunit alpha: nthA; nitrile hydratase subunit beta: nthB.
- Benzamide <=> Benzoate. Benzamide + H2O <=> Benzoate + Ammonia (R05590, EC 3.5.1.4). Catalysed by amidase: amdA.
- Trinitrotoluene <=> 4-Hydroxylamino-2,6-dinitrotoluene. Trinitrotoluene + 2 NADPH + 2 H+ <=> 4-Hydroxylamino-2,6-dinitrotoluene + 2 NADP+ + H2O (R08014, EC 1.-.-.-). Catalysed by nitroreductase / dihydropteridine reductase: nfnB (ACIAD1923).
- Trinitrotoluene <=> 4-Hydroxylamino-2,6-dinitrotoluene. Trinitrotoluene + 2 NADH + 2 H+ <=> 4-Hydroxylamino-2,6-dinitrotoluene + 2 NAD+ + H2O (R08017, EC 1.-.-.-). Catalysed by nitroreductase / dihydropteridine reductase: nfnB.
- Trinitrotoluene <=> 2-Hydroxylamino-4,6-dinitrotoluene. Trinitrotoluene + 2 NADH + 2 H+ <=> 2-Hydroxylamino-4,6-dinitrotoluene + 2 NAD+ + H2O (R08042, EC 1.-.-.-). Catalysed by nitroreductase / dihydropteridine reductase: nfnB.
- Nerol <=> cis-Citral. Nerol + NADP+ <=> cis-Citral + NADPH + H+ (R08083, EC 1.1.1.183). Catalysed by alcohol/geraniol dehydrogenase (NADP+): ACIAD3612.
- Citronellate <=> Citronellyl-CoA. Citronellate + CoA + ATP <=> Citronellyl-CoA + AMP + Diphosphate (R08088, EC 6.2.1.-). Catalysed by citronellyl-CoA synthetase: ACIAD0437.
- 2-Fluorobenzoate <=> 2-Fluorocyclohexadiene-cis,cis-1,2-diol-1-carboxylate. 2-Fluorobenzoate + NADH + H+ + Oxygen <=> 2-Fluorocyclohexadiene-cis,cis-1,2-diol-1-carboxylate + NAD+ (R08100, EC 1.14.12.10). Catalysed by benzoate/toluate 1,2-dioxygenase subunit alpha: benA; benzoate/toluate 1,2-dioxygenase subunit beta: benB; benzoate/toluate 1,2-dioxygenase reductase component: benC.
- 2-Fluorobenzoate <=> 6-Fluorocyclohexadiene-cis,cis-1,2-diol-1-carboxylate. 2-Fluorobenzoate + NADH + H+ + Oxygen <=> 6-Fluorocyclohexadiene-cis,cis-1,2-diol-1-carboxylate + NAD+ (R08101, EC 1.14.12.10). Catalysed by benzoate/toluate 1,2-dioxygenase subunit alpha: benA; benzoate/toluate 1,2-dioxygenase subunit beta: benB; benzoate/toluate 1,2-dioxygenase reductase component: benC.
- 3-Fluorocatechol <=> 2-Fluoro-cis,cis-muconate. 3-Fluorocatechol + Oxygen <=> 2-Fluoro-cis,cis-muconate (R08114, EC 1.13.11.1). Catalysed by catechol 1,2-dioxygenase: catA.
- 5-Fluoromuconolactone <=> 2-Maleylacetate. 5-Fluoromuconolactone + H2O <=> 2-Maleylacetate + Hydrofluoric acid (R08120, EC 3.1.1.45). Catalysed by carboxymethylenebutenolidase: ACIAD2677.
- 4-Fluorocatechol <=> 3-Fluoro-cis,cis-muconate. 4-Fluorocatechol + Oxygen <=> 3-Fluoro-cis,cis-muconate (R08115, EC 1.13.11.1). Catalysed by catechol 1,2-dioxygenase: catA.
- 3-Fluoro-cis,cis-muconate <=> 4-Fluoromuconolactone (R08116, EC 5.5.1.1). Catalysed by muconate cycloisomerase: catB.
- 4-Fluoromuconolactone <=> 2-Maleylacetate. 4-Fluoromuconolactone + H2O <=> 2-Maleylacetate + Hydrofluoric acid (R08121, EC 3.1.1.45). Catalysed by carboxymethylenebutenolidase: ACIAD2677.
- 3-Fluorobenzoate <=> 3-Fluorocyclohexadiene-cis,cis-1,2-diol-1-carboxylate. 3-Fluorobenzoate + NADH + Oxygen + H+ <=> 3-Fluorocyclohexadiene-cis,cis-1,2-diol-1-carboxylate + NAD+ (R08108, EC 1.14.12.10). Catalysed by benzoate/toluate 1,2-dioxygenase subunit alpha: benA; benzoate/toluate 1,2-dioxygenase subunit beta: benB; benzoate/toluate 1,2-dioxygenase reductase component: benC.
- 3-Fluorocyclohexadiene-cis,cis-1,2-diol-1-carboxylate <=> 3-Fluorocatechol. 3-Fluorocyclohexadiene-cis,cis-1,2-diol-1-carboxylate + NAD+ <=> 3-Fluorocatechol + NADH + CO2 + H+ (R08111, EC 1.3.1.25). Catalysed by dihydroxycyclohexadiene carboxylate dehydrogenase: benD.
- 3-Fluorobenzoate <=> 5-Fluorocyclohexadiene-cis,cis-1,2-diol-1-carboxylate. 3-Fluorobenzoate + NADH + H+ + Oxygen <=> 5-Fluorocyclohexadiene-cis,cis-1,2-diol-1-carboxylate + NAD+ (R08109, EC 1.14.12.10). Catalysed by benzoate/toluate 1,2-dioxygenase subunit alpha: benA; benzoate/toluate 1,2-dioxygenase subunit beta: benB; benzoate/toluate 1,2-dioxygenase reductase component: benC.
- 5-Fluorocyclohexadiene-cis,cis-1,2-diol-1-carboxylate <=> 4-Fluorocatechol. 5-Fluorocyclohexadiene-cis,cis-1,2-diol-1-carboxylate + NAD+ <=> 4-Fluorocatechol + NADH + CO2 + H+ (R08112, EC 1.3.1.25). Catalysed by dihydroxycyclohexadiene carboxylate dehydrogenase: benD.
- 4-Fluorobenzoate <=> 4-Fluorocyclohexadiene-cis,cis-1,2-diol-1-carboxylate. 4-Fluorobenzoate + NADH + H+ + Oxygen <=> 4-Fluorocyclohexadiene-cis,cis-1,2-diol-1-carboxylate + NAD+ (R08110, EC 1.14.12.10). Catalysed by benzoate/toluate 1,2-dioxygenase subunit alpha: benA; benzoate/toluate 1,2-dioxygenase subunit beta: benB; benzoate/toluate 1,2-dioxygenase reductase component: benC.
- 4-Fluorocyclohexadiene-cis,cis-1,2-diol-1-carboxylate <=> 4-Fluorocatechol. 4-Fluorocyclohexadiene-cis,cis-1,2-diol-1-carboxylate + NAD+ <=> 4-Fluorocatechol + NADH + CO2 + H+ (R08113, EC 1.3.1.25). Catalysed by dihydroxycyclohexadiene carboxylate dehydrogenase: benD.
- Tetrachlorocatechol <=> Tetrachloro-cis,cis-muconate. Tetrachlorocatechol + Oxygen <=> Tetrachloro-cis,cis-muconate (R09134, EC 1.13.11.1). Catalysed by catechol 1,2-dioxygenase: catA.
- 2,3,5-Trichlorodienelactone <=> 2,3,5-Trichloromaleylacetate. 2,3,5-Trichlorodienelactone + H2O <=> 2,3,5-Trichloromaleylacetate (R09136, EC 3.1.1.45). Catalysed by carboxymethylenebutenolidase: ACIAD2677.
- 3-Chloro-2-methyldienelactone <=> 3-Chloro-2-methylmaleylacetate. 3-Chloro-2-methyldienelactone + H2O <=> 3-Chloro-2-methylmaleylacetate (R09220, EC 3.1.1.45). Catalysed by carboxymethylenebutenolidase: ACIAD2677.
- 2-Chloro-5-methyl-cis-dienelactone <=> 2-Chloro-5-methylmaleylacetate. 2-Chloro-5-methyl-cis-dienelactone + H2O <=> 2-Chloro-5-methylmaleylacetate (R09222, EC 3.1.1.45). Catalysed by carboxymethylenebutenolidase: ACIAD2677.
- (R)-Lactate <=> Methylglyoxal. (R)-Lactate <=> Methylglyoxal + H2O (R09796, EC 4.2.1.130). Catalysed by D-lactate dehydratase / protein deglycase: hchA (ACIAD1164).
- Methanesulfonic acid <=> Sulfite. Methanesulfonic acid + Reduced FMN + Oxygen <=> FMN + Sulfite + H2O + Formaldehyde (R10206, EC 1.14.14.34, 1.14.14.5). Catalysed by FMN reductase: msuE (ACIAD3470).
- 3,24-Dioxocholest-4-en-26-oyl-CoA <=> 3-Oxochol-4-en-24-oyl-CoA. 3,24-Dioxocholest-4-en-26-oyl-CoA + CoA <=> 3-Oxochol-4-en-24-oyl-CoA + Propanoyl-CoA (R13467, EC 2.3.1.16). Catalysed by acetyl-CoA acyltransferase: fadA, ACIAD1569.
- 3,22-Dioxochol-4-en-24-oyl-CoA <=> 3-Oxopregnene-20-carboxyl-CoA. 3,22-Dioxochol-4-en-24-oyl-CoA + CoA <=> 3-Oxopregnene-20-carboxyl-CoA + Acetyl-CoA (R13471, EC 2.3.1.16). Catalysed by acetyl-CoA acyltransferase: fadA, ACIAD1569.
- 3-[(3aS,4S,5R,7aS)-5-Hydroxy-7a-methyl-1-oxooctahydro-1H-inden-4-yl]-3-oxopropanoyl-CoA <=> (3aS,4S,5R,7aS)-5-Hydroxy-7a-methyl-1-oxooctahydro-1H-indene-4-carboxyl-CoA + Acetyl-CoA. 3-[(3aS,4S,5R,7aS)-5-Hydroxy-7a-methyl-1-oxooctahydro-1H-inden-4-yl]-3-oxopropanoyl-CoA + CoA <=> (3aS,4S,5R,7aS)-5-Hydroxy-7a-methyl-1-oxooctahydro-1H-indene-4-carboxyl-CoA + Acetyl-CoA (R13479, EC 2.3.1.16). Catalysed by acetyl-CoA acyltransferase: fadA, ACIAD1569.
- 9-Carboxy-6-methyl-3,7-dioxononanoyl-CoA <=> 7-Carboxy-4-methyl-5-oxoheptanoyl-CoA. 9-Carboxy-6-methyl-3,7-dioxononanoyl-CoA + CoA <=> 7-Carboxy-4-methyl-5-oxoheptanoyl-CoA + Acetyl-CoA (R13483, EC 2.3.1.16). Catalysed by acetyl-CoA acyltransferase: fadA, ACIAD1569.

[Other genes on the map]
- fdx (ACIAD1398): ferredoxin, 2Fe-2S [K04755]
- ACIAD1579: ferredoxin, 2Fe-2S [K04755]
- ACIAD3471: dimethylsulfone monooxygenase [K17228; EC 1.14.14.35]
- hcaA (ACIAD1726): feruloyl-CoA hydratase/lyase [K18383; EC 4.1.2.61]

[Modules complete in this genome]
- Pentose phosphate pathway, non-oxidative phase, fructose-6P => ribose-5P (M00007)
- Benzoate degradation, benzoate => catechol / methylbenzoate => methylcatechol (M00551)
- Anthranilate degradation, anthranilate => catechol (M00637)
- Catechol ortho-cleavage, catechol => 3-oxoadipate (M00568)
- Phosphate acetyltransferase-acetate kinase pathway, acetyl-CoA => acetate (M00579)
- CAM (Crassulacean acid metabolism), dark (M00168)
- Methylcitrate cycle (M00982)
